SRR9220106.asm1 (Gibbons-Lab/2021_microbiome_course_data): Aromatic Compounds Degradation, Toluene Pathway
Organism: an organism or community that the file does not name
10 reactions and 1 gene.
The model file names no subsystems; reactions are grouped by the subsystem or pathway that their identifiers have in BiGG, VMH, KEGG or MetaCyc, so a group may be only a fragment of its pathway.

- H+ + NADH + O2 + P-methyltoluene => 4-methylbenzyl alcohol + H2O + NAD+ in the cytosol. Toluene monooxygenase  pWW0 (EC 1.14.13.-), no gene assigned.
- 4-methylbenzyl alcohol + NAD+ => P-methylbenzaldehyde + H+ + NADH in the cytosol. Benzyl alcohol dehydrogenase (EC 1.1.1.21, 1.1.1.90), no gene assigned.
- P-methylbenzaldehyde + H2O + NAD+ => 2 H+ + NADH + P-toluate in the cytosol. Benzaldehyde dehydrogenase (EC 1.2.1.28, 1.2.1.3, 1.2.1.7), no gene assigned.
- H+ + NADH + O2 + P-toluate => Cis-1,2-Dihydroxy-4-methylcyclohexa-3,5-diene-1-carboxylate + NAD+ in the cytosol. Benzoate 1 2 dioxygenase (EC 1.14.12.-, 1.14.12.10), no gene assigned.
- Cis-1,2-Dihydroxy-4-methylcyclohexa-3,5-diene-1-carboxylate + NAD+ => 4-Methylcatechol + CO2 + NADH in the cytosol. 1 2 dihydrodihydroxybenzoate dehydrogenase (EC 1.3.1.67), no gene assigned.
- 4-Methylcatechol + O2 => H+ + 2-Hydroxy-5-methyl-cis,cis-muconic semialdehyde in the cytosol. Catechol 2 3 dioxygenase (EC 1.13.11.2), no gene assigned.
- H2O + 2-Hydroxy-5-methyl-cis,cis-muconic semialdehyde => 2-Hydroxy-cis-hex-2,4-dienoate + Formate + H+ in the cytosol. 2 hydroxymuconic semi aldehyde  p xylene (EC 3.7.1.9), no gene assigned.
- 2-Hydroxy-cis-hex-2,4-dienoate + H2O => 4-Hydroxy-2-oxohexanoic acid in the cytosol. 2 oxopent 4 enoate hydratase p xylene (EC 4.2.1.132, 4.2.1.80), no gene assigned.
- 4-Hydroxy-2-oxohexanoic acid => Propanal + Pyruvate in the cytosol. 4-hydroxy-2-oxopentanoate aldolase(p-xylene) (EC 4.1.2.n4, 4.1.3.39, 4.1.3.43), encoded by k141_441_112.
- H+ + NADH + O2 + Toluene => Benzyl alcohol + H2O + NAD+ in the cytosol. Toluene monooxygenase  pWW0 (EC 1.14.13, 1.14.13.), no gene assigned.